Exchange in an organism or community that the file does not name (part 2 of 9)
Subsystem of Model Exported from COBRA Toolbox (llvdrhau/Alquimia_Biorefinery_design_and_optimisation), a genome-scale metabolic model of an organism or community that the file does not name. It holds 1301 reactions and 810 genes.

134. D-sorbitol transport via PEP:Pyr PTS (rxn10184_c0)
   Phosphoenolpyruvate + Sorbitol <-> Pyruvate + Sorbitol 6-phosphate  (cytoplasm)
   Genes: (Propionibacterium_acidipropionici_55737.CDS.2897 or Propionibacterium_acidipropionici_55737.CDS.2534) and Propionibacterium_acidipropionici_55737.CDS.2899 and Propionibacterium_acidipropionici_55737.CDS.902 and Propionibacterium_acidipropionici_55737.CDS.901 and Propionibacterium_acidipropionici_55737.CDS.900

135. Phosphoenolpyruvate:glycerone phosphotransferase (rxn00745_c0), EC 2.7.1.121
   Phosphoenolpyruvate + Glycerone <-> Pyruvate + Glycerone-phosphate  (cytoplasm)
   Genes: Propionibacterium_acidipropionici_55737.CDS.1334 and Propionibacterium_acidipropionici_55737.CDS.1333 and Propionibacterium_acidipropionici_55737.CDS.1332

136. D-glucosamine transport via PEP:Pyr PTS (rxn05569_c0)
   Phosphoenolpyruvate + GLUM <-> Pyruvate + D-Glucosamine phosphate  (cytoplasm)
   Genes: (Propionibacterium_acidipropionici_55737.CDS.2897 or Propionibacterium_acidipropionici_55737.CDS.2534) and Propionibacterium_acidipropionici_55737.CDS.2899 and Propionibacterium_acidipropionici_55737.CDS.2535

137. pyruvate oxidase (rxn09167_c0), EC 1.2.2.2, 1.2.5.1
   H2O + Pyruvate + Ubiquinone-8 -> CO2 + Acetate + Ubiquinol-8  (cytoplasm)
   Genes: Propionibacterium_acidipropionici_55737.CDS.889

138. Precorrin 5 <=> Precorrin 6X (rxn03534_c0), EC 2.1.1.152
   H2O + S-Adenosyl-L-methionine + Precorrin 5 <-> S-Adenosyl-homocysteine + Acetate + 2 H+ + Precorrin 6A  (cytoplasm)
   Genes: Propionibacterium_acidipropionici_55737.CDS.3437

139. S-Adenosyl-L-methionine:precorrin-4 C20-methyltransferase (rxn02775_c0), EC 2.1.1.130
   S-Adenosyl-L-methionine + H+ + Precorrin 2 <-> S-Adenosyl-homocysteine + Precorrin 3A  (cytoplasm)
   Genes: Propionibacterium_acidipropionici_55737.CDS.2963

140. S-adenosyl-L-methionine:precorrin-4 C11 methyltransferase (rxn03514_c0), EC 2.1.1.133
   S-Adenosyl-L-methionine + Precorrin 4 <-> S-Adenosyl-homocysteine + H+ + Precorrin 5  (cytoplasm)
   Genes: Propionibacterium_acidipropionici_55737.CDS.2964

141. S-adenosyl-L-methionine:(E)-prop-1-ene-1,2,3-tricarboxylate (rxn04016_c0), EC 2.1.1.144
   S-Adenosyl-L-methionine + trans-Aconitate <-> S-Adenosyl-homocysteine + (E)-3-(Methoxycarbonyl)pent-2-enedioate  (cytoplasm)
   Genes: Propionibacterium_acidipropionici_55737.CDS.1026

142. S-Adenosyl-L-homocysteine homocysteinylribohydrolase (rxn00143_c0), EC 3.2.2.9
   H2O + S-Adenosyl-homocysteine <-> Adenine + S-Ribosylhomocysteine  (cytoplasm)
   Genes: Propionibacterium_acidipropionici_55737.CDS.596

143. Methylthioadenosine methylthioribohydrolase (rxn01021_c0), EC 3.2.2.16, 3.2.2.9
   H2O + 5-Methylthioadenosine <-> Adenine + 5-Methylthio-D-ribose  (cytoplasm)
   Genes: Propionibacterium_acidipropionici_55737.CDS.596

144. Adenosine:orthophosphate ribosyltransferase (rxn01138_c0), EC 2.4.2.1
   Phosphate + H+ + Adenosine <-> Adenine + Ribose 1-phosphate  (cytoplasm)
   Genes: Propionibacterium_acidipropionici_55737.CDS.1111

145. AMP:pyrophosphate phosphoribosyltransferase (rxn00139_c0), EC 2.4.2.7, 2.4.2.8
   PRPP + Adenine -> PPi + AMP  (cytoplasm)
   Genes: Propionibacterium_acidipropionici_55737.CDS.459

146. Deoxyadenosine:orthophosphate ribosyltransferase (rxn01859_c0), EC 2.4.2.1
   Phosphate + H+ + Deoxyadenosine <-> Adenine + deoxyribose-1-phosphate  (cytoplasm)
   Genes: Propionibacterium_acidipropionici_55737.CDS.1111

147. 5'-deoxyadenosine nuclosidase (rxn08013_c0)
   H2O + 5'-Deoxyadenosine <-> Adenine + 5'-deoxyribose  (cytoplasm)
   Genes: Propionibacterium_acidipropionici_55737.CDS.596

148. adenine transport in via proton symport (rxn05491_c0)
   H+ (S_cpd00067_ext) + Adenine (S_cpd00128_ext) <-> H+ (S_cpd00067_c0) + Adenine (S_cpd00128_c0)  (cytoplasm)
   Genes: Transporters_added_without_gene_assignment

149. 5'-deoxyribose drain (rxnnew77_c0)
   5'-deoxyribose (S_cpd15380_ext) <-> 5'-deoxyribose (S_cpd15380_c0)  (cytoplasm)
   Genes: Transporters_added_without_gene_assignment

150. Deoxyinosine:orthophosphate ribosyltransferase (rxn01985_c0), EC 2.4.2.1, 2.4.2.4
   Phosphate + H+ + Deoxyinosine <-> HYXN + deoxyribose-1-phosphate  (cytoplasm)
   Genes: Propionibacterium_acidipropionici_55737.CDS.1111

151. IMP:pyrophosphate phosphoribosyltransferase (rxn00836_c0), EC 2.4.2.8
   PRPP + HYXN -> PPi + IMP  (cytoplasm)
   Genes: Propionibacterium_acidipropionici_55737.CDS.1521

152. IMP 1,2-hydrolase (decyclizing) (rxn00832_c0), EC 2.1.2.3, 3.5.4.10
   H2O + IMP <-> FAICAR  (cytoplasm)
   Genes: Propionibacterium_acidipropionici_55737.CDS.1143

153. IMP:NAD+ oxidoreductase (rxn00834_c0), EC 1.1.1.205
   H2O + NAD + IMP <-> NADH + H+ + XMP  (cytoplasm)
   Genes: Propionibacterium_acidipropionici_55737.CDS.3363 or Propionibacterium_acidipropionici_55737.CDS.1172 or Propionibacterium_acidipropionici_55737.CDS.3345

154. Xanthosine 5'-phosphate phosphohydrolase (rxn01961_c0), EC 3.1.3.5
   H2O + XMP -> Phosphate + H+ + Xanthosine  (cytoplasm)
   Genes: Propionibacterium_acidipropionici_55737.CDS.1873

155. Xanthosine-5'-phosphate:ammonia ligase (AMP-forming) (rxn00916_c0), EC 6.3.4.1, 6.3.5.2
   ATP + NH3 + XMP -> PPi + AMP + H+ + GMP  (cytoplasm)
   Genes: Propionibacterium_acidipropionici_55737.CDS.1167

156. Adenosylcobalamin 5'-phosphate synthase (rxn03538_c0), EC 2.7.8.26
   alpha-Ribazole + Adenosylcobinamide-GDP <-> GMP + Calomide  (cytoplasm)
   Genes: Propionibacterium_acidipropionici_55737.CDS.2980

157. cob(I)alamin adenosyltransferase (rxn08194_c0), EC 2.5.1.17
   ATP + Cbl <-> Calomide + Triphosphate  (cytoplasm)
   Genes: Propionibacterium_acidipropionici_55737.CDS.2974

158. Small molecule pool representation (rxnnew72_c0)
   0.051 NAD + 0.0509 NADH + 0.0455 NADPH + 0.0455 NADP + 0.0442 CoA + 0.3868 NH3 + 0.0431 FAD + 0.1372 Pyridoxal phosphate + 0.0846 S-Adenosyl-L-methionine + 0.055 Heme + 0.0206 Mn2+ + 0.1289 Sulfate + 0.0798 TPP + 0.0762 Tetrahydrofolate + 0.1548 Cl + 0.1389 BIOT + 0.0742 5-10-Methylenetetrahydrofolate + 0.0008 Co2+ + 0.0214 Calomide + 0.0716 10-Formyltetrahydrofolate + 5.8028 K+ + 0.0897 Riboflavin + 0.2579 Mg + 0.0738 5-Methyltetrahydrofolate + 0.0372 Siroheme + 0.1996 Fe2+ + 0.2321 fe3 + 0.0634 2Fe2S + 0.0317 4Fe4S + 0.0428 Menaquinol-9(4H) -> Small molecule pool  (cytoplasm)
   Genes: BIOMASS

159. Vitamin B12 generation (rxnnew81_c0)
   H2O + Calomide <-> Phosphate + Vitamin B12  (cytoplasm)
   Genes: Open_problem

160. Vitamin symport (rxnnew43_c0)
   H+ (S_cpd00067_ext) + Vitamin B12 (S_cpd03424_c0) -> H+ (S_cpd00067_c0) + Vitamin B12 (S_cpd03424_ext)  (cytoplasm)
   Genes: Transporters_added_without_gene_assignment

161. adenylate kinase (Inorganic triphosphate) (rxn10052_c0)
   AMP + H+ + Triphosphate -> ADP + PPi  (cytoplasm)
   Genes: Propionibacterium_acidipropionici_55737.CDS.1225

162. ATP:cobinamide Cobeta-adenosyltransferase (rxn05029_c0), EC 2.5.1.17
   ATP + Cobinamide <-> Triphosphate + Adenosyl cobinamide  (cytoplasm)
   Genes: Propionibacterium_acidipropionici_55737.CDS.2974

163. dGTP triphosphohydrolase (rxn01352_c0), EC 3.1.5.1
   H2O + dGTP <-> H+ + Deoxyguanosine + Triphosphate  (cytoplasm)
   Genes: Propionibacterium_acidipropionici_55737.CDS.799

164. Polyphosphate:D-glucose 6-phosphotransferase (rxn06118_c0), EC 2.7.1.63
   D-Glucose + H+ + Polyphosphate <-> D-glucose-6-phosphate + Triphosphate  (cytoplasm)
   Genes: Propionibacterium_acidipropionici_55737.CDS.2744

165. D-Glucose-6-phosphate ketol-isomerase (rxn00558_c0), EC 5.3.1.9
   D-glucose-6-phosphate <-> D-fructose-6-phosphate  (cytoplasm)
   Genes: Propionibacterium_acidipropionici_55737.CDS.2736

166. ATP:D-fructose-6-phosphate 1-phosphotransferase (rxn00545_c0), EC 2.7.1.11
   ATP + D-fructose-6-phosphate <-> ADP + D-fructose-1,6-bisphosphate  (cytoplasm)
   Genes: Propionibacterium_acidipropionici_55737.CDS.2331

167. ATP:D-fructose-1-phosphate 6-phosphotransferase (rxn01492_c0), EC 2.7.1.56
   ATP + D-fructose-1-phosphate <-> ADP + D-fructose-1,6-bisphosphate  (cytoplasm)
   Genes: Propionibacterium_acidipropionici_55737.CDS.2536

168. D-Fructose-1,6-bisphosphate D-glyceraldehyde-3-phosphate-lyase (rxn00786_c0), EC 4.1.2.13
   D-fructose-1,6-bisphosphate <-> Glycerone-phosphate + Glyceraldehyde3-phosphate  (cytoplasm)
   Genes: Propionibacterium_acidipropionici_55737.CDS.75 or Propionibacterium_acidipropionici_55737.CDS.2891 or Propionibacterium_acidipropionici_55737.CDS.2820

169. sn-Glycerol-3-phosphate:NADP+ 2-oxidoreductase (rxn00612_c0), EC 1.1.1.94
   NADPH + H+ + Glycerone-phosphate -> NADP + Glycerol-3-phosphate  (cytoplasm)
   Genes: Propionibacterium_acidipropionici_55737.CDS.2909 or Propionibacterium_acidipropionici_55737.CDS.2193

170. Lysophospholipase L1 (2-acylglycerophosphotidate, n-C18:1) (periplasm) (rxn08802_c0), EC 3.1.1.5
   H2O + 1-octadec-11-enoyl-sn-glycerol 3-phosphate <-> H+ + Glycerol-3-phosphate + octadecenoate  (cytoplasm)
   Genes: Propionibacterium_acidipropionici_55737.CDS.1985 or Propionibacterium_acidipropionici_55737.CDS.1380 or Propionibacterium_acidipropionici_55737.CDS.3257

171. Phosphatidylglycerol synthase (n-C14:1) (rxn09110_c0), EC 2.7.8.5
   Glycerol-3-phosphate + CDP-1,2-ditetradec-7-enoylglycerol <-> CMP + Phosphatidylglycerophosphate ditetradec-7-enoyl  (cytoplasm)
   Genes: Propionibacterium_acidipropionici_55737.CDS.745 or Propionibacterium_acidipropionici_55737.CDS.612 or Propionibacterium_acidipropionici_55737.CDS.609

172. Phosphatidylglycerol synthase (n-C18:0) (rxn09113_c0), EC 2.7.8.5
   Glycerol-3-phosphate + CDP-1,2-dioctadecanoylglycerol <-> CMP + Phosphatidylglycerophosphate dioctadecanoyl  (cytoplasm)
   Genes: Propionibacterium_acidipropionici_55737.CDS.745 or Propionibacterium_acidipropionici_55737.CDS.612 or Propionibacterium_acidipropionici_55737.CDS.609

173. Lysophospholipase L2 (2-acylglycerophosphotidate, n-C14:0) (rxn08818_c0), EC 3.1.1.5
   H2O + 2-tetradecanoyl-sn-glycerol 3-phosphate <-> H+ + Glycerol-3-phosphate + Myristic acid  (cytoplasm)
   Genes: Propionibacterium_acidipropionici_55737.CDS.1985 or Propionibacterium_acidipropionici_55737.CDS.1380 or Propionibacterium_acidipropionici_55737.CDS.3257

174. ATP:glycerol 3-phosphotransferase (rxn00615_c0), EC 2.7.1.30
   ATP + Glycerol <-> ADP + Glycerol-3-phosphate  (cytoplasm)
   Genes: Propionibacterium_acidipropionici_55737.CDS.2040

175. isohexadecanoyl-CDPdiacylglycerol:sn-glycerol-3-phosphate 3-phosphatidyltransferase (rxn10264_c0), EC 2.7.8.5
   Glycerol-3-phosphate + CDP-1,2-diisohexadecanoylglycerol <-> CMP + Diisohexadecanoylphosphatidylglycerophosphate  (cytoplasm)
   Genes: Propionibacterium_acidipropionici_55737.CDS.745 or Propionibacterium_acidipropionici_55737.CDS.612 or Propionibacterium_acidipropionici_55737.CDS.609

176. CTP:sn-glycerol-3-phosphate cytidylyltransferase (rxn00621_c0), EC 2.7.7.39
   CTP + Glycerol-3-phosphate -> PPi + CDPglycerol  (cytoplasm)
   Genes: Propionibacterium_acidipropionici_55737.CDS.2872

177. glycerol-3-phosphate dehydrogenase (ubiquinone-8) (rxn08556_c0), EC 1.1.5.3, 1.1.99.5
   Glycerol-3-phosphate + Ubiquinone-8 -> Glycerone-phosphate + Ubiquinol-8  (cytoplasm)
   Genes: Propionibacterium_acidipropionici_55737.CDS.1927 and Propionibacterium_acidipropionici_55737.CDS.1928 and Propionibacterium_acidipropionici_55737.CDS.1929

178. D-Fructose 1-phosphate D-glyceraldehyde-3-phosphate-lyase (rxn01870_c0), EC 4.1.2.13
   D-fructose-1-phosphate <-> Glycerone-phosphate + D-Glyceraldehyde  (cytoplasm)
   Genes: Propionibacterium_acidipropionici_55737.CDS.75 or Propionibacterium_acidipropionici_55737.CDS.2891

179. Sedoheptulose 1,7-bisphosphate D-glyceraldehyde-3-phosphate-lyase (rxn01334_c0), EC 4.1.2.-, 4.1.2.13
   Sedoheptulose 1,7-bisphosphate <-> Glycerone-phosphate + D-Erythrose4-phosphate  (cytoplasm)
   Genes: Propionibacterium_acidipropionici_55737.CDS.75 or Propionibacterium_acidipropionici_55737.CDS.2891 or Propionibacterium_acidipropionici_55737.CDS.2820

180. sn-Glycerol-3-phosphate:NAD+ 2-oxidoreductase (rxn00611_c0), EC 1.1.1.8, 1.1.1.94
   NADH + H+ + Glycerone-phosphate -> NAD + Glycerol-3-phosphate  (cytoplasm)
   Genes: Propionibacterium_acidipropionici_55737.CDS.2909 or Propionibacterium_acidipropionici_55737.CDS.2193

181. Phosphatidylglycerol synthase (n-C12:0) (rxn09108_c0), EC 2.7.8.5
   Glycerol-3-phosphate + CDP-1,2-didodecanoylglycerol <-> CMP + Phosphatidylglycerophosphate didodecanoyl  (cytoplasm)
   Genes: Propionibacterium_acidipropionici_55737.CDS.745 or Propionibacterium_acidipropionici_55737.CDS.612 or Propionibacterium_acidipropionici_55737.CDS.609

182. isotetradecanoyl-CDPdiacylglycerol:sn-glycerol-3-phosphate 3-phosphatidyltransferase (rxn10261_c0), EC 2.7.8.5
   Glycerol-3-phosphate + CDP-1,2-diisotetradecanoylglycerol <-> CMP + Diisotetradecanoylphosphatidylglycerophosphate  (cytoplasm)
   Genes: Propionibacterium_acidipropionici_55737.CDS.745 or Propionibacterium_acidipropionici_55737.CDS.612 or Propionibacterium_acidipropionici_55737.CDS.609

183. Lysophospholipase L1 (2-acylglycerophosphotidate, n-C12:0) (periplasm) (rxn08796_c0), EC 3.1.1.5
   H2O + 1-dodecanoyl-sn-glycerol 3-phosphate <-> H+ + Glycerol-3-phosphate + ddca  (cytoplasm)
   Genes: Propionibacterium_acidipropionici_55737.CDS.1985 or Propionibacterium_acidipropionici_55737.CDS.1380 or Propionibacterium_acidipropionici_55737.CDS.3257

184. Lysophospholipase L1 (2-acylglycerophosphotidate, n-C18:0) (periplasm) (rxn08801_c0), EC 3.1.1.5
   H2O + 1-octadecanoyl-sn-glycerol 3-phosphate <-> H+ + Glycerol-3-phosphate + ocdca  (cytoplasm)
   Genes: Propionibacterium_acidipropionici_55737.CDS.1985 or Propionibacterium_acidipropionici_55737.CDS.1380 or Propionibacterium_acidipropionici_55737.CDS.3257

185. Lysophospholipase L2 (2-acylglycerophosphotidate, n-C16:0) (rxn08820_c0), EC 3.1.1.5
   H2O + 2-hexadecanoyl-sn-glycerol 3-phosphate <-> H+ + Glycerol-3-phosphate + Palmitate  (cytoplasm)
   Genes: Propionibacterium_acidipropionici_55737.CDS.1985 or Propionibacterium_acidipropionici_55737.CDS.1380 or Propionibacterium_acidipropionici_55737.CDS.3257

186. Phosphatidylglycerol synthase (n-C16:1) (rxn09112_c0), EC 2.7.8.5
   Glycerol-3-phosphate + CDP-1,2-dihexadec-9-enoylglycerol <-> CMP + Phosphatidylglycerophosphate dihexadec-9-enoyl  (cytoplasm)
   Genes: Propionibacterium_acidipropionici_55737.CDS.745 or Propionibacterium_acidipropionici_55737.CDS.612 or Propionibacterium_acidipropionici_55737.CDS.609

187. Phosphatidylglycerol synthase (n-C14:0) (rxn09109_c0), EC 2.7.8.5
   Glycerol-3-phosphate + CDP-1,2-ditetradecanoylglycerol <-> CMP + Phosphatidylglycerophosphate ditetradecanoyl  (cytoplasm)
   Genes: Propionibacterium_acidipropionici_55737.CDS.745 or Propionibacterium_acidipropionici_55737.CDS.612 or Propionibacterium_acidipropionici_55737.CDS.609

188. Lysophospholipase L1 (2-acylglycerophosphotidate, n-C14:0) (periplasm) (rxn08797_c0), EC 3.1.1.5
   H2O + 1-tetradecanoyl-sn-glycerol 3-phosphate <-> H+ + Glycerol-3-phosphate + Myristic acid  (cytoplasm)
   Genes: Propionibacterium_acidipropionici_55737.CDS.1985 or Propionibacterium_acidipropionici_55737.CDS.1380 or Propionibacterium_acidipropionici_55737.CDS.3257

189. isopentadecanoyl-CDPdiacylglycerol:sn-glycerol-3-phosphate 3-phosphatidyltransferase (rxn10262_c0), EC 2.7.8.5
   Glycerol-3-phosphate + CDP-1,2-diisopentadecanoylglycerol <-> CMP + Diisopentadecanoylphosphatidylglycerophosphate  (cytoplasm)
   Genes: Propionibacterium_acidipropionici_55737.CDS.745 or Propionibacterium_acidipropionici_55737.CDS.612 or Propionibacterium_acidipropionici_55737.CDS.609

190. anteisoheptadecanoyl-CDPdiacylglycerol:sn-glycerol-3-phosphate 3-phosphatidyltransferase (rxn10260_c0), EC 2.7.8.5
   Glycerol-3-phosphate + CDP-1,2-dianteisoheptadecanoylglycerol <-> CMP + Dianteisoheptadecanoylphosphatidylglycerophosphate  (cytoplasm)
   Genes: Propionibacterium_acidipropionici_55737.CDS.745 or Propionibacterium_acidipropionici_55737.CDS.612 or Propionibacterium_acidipropionici_55737.CDS.609

191. Phosphatidylglycerol synthesis equation (rxnnew55_c0)
   H2O + 2 ATP + CTP + 2 Glycerol-3-phosphate + 2 average fatty acyl-ACP -> Phosphate + 3 PPi + 2 AMP + CMP + 2 ACP + Avg. Phosphatidylglycerol  (cytoplasm)
   Genes: Propionibacterium_acidipropionici_55737.CDS.745 and Propionibacterium_acidipropionici_55737.CDS.609

192. 2-methylpropionyl-CoA:[acyl-carrier-protein] transferase (rxn05408_c0), EC 2.3.1.0
   Isobutyryl-CoA + ACP <-> CoA + isobutyryl-ACP  (cytoplasm)
   Genes: Propionibacterium_acidipropionici_55737.CDS.768

193. 2-methylpropionyl-ACP:malonyl-[acyl-carrier-protein] C-acyltransferase (decarboxylating) (rxn05409_c0), EC 2.3.1.0
   H+ + Malonyl-acyl-carrierprotein + isobutyryl-ACP -> CO2 + ACP + 4-methyl-3-oxo-pentanoyl-ACP  (cytoplasm)
   Genes: Propionibacterium_acidipropionici_55737.CDS.769 and (Propionibacterium_acidipropionici_55737.CDS.771 or Propionibacterium_acidipropionici_55737.CDS.3132)

194. hexadecanoyl-ACP:[acyl-carrier-protein] transferase (rxn05458_c0)
   CoA + hexadecanoyl-acp <-> Palmitoyl-CoA + ACP  (cytoplasm)
   Genes: Propionibacterium_acidipropionici_55737.CDS.768

195. palmitoyl-1-acylglycerol-3-phosphate O-acyltransferase (rxn10211_c0), EC 2.3.1.51
   Palmitoyl-CoA + 1-hexadecanoyl-sn-glycerol 3-phosphate -> CoA + 1,2-dihexadecanoyl-sn-glycerol 3-phosphate  (cytoplasm)
   Genes: Propionibacterium_acidipropionici_55737.CDS.1914 or Propionibacterium_acidipropionici_55737.CDS.3381 or Propionibacterium_acidipropionici_55737.CDS.273 or Propionibacterium_acidipropionici_55737.CDS.3380

196. CDP-diacylglycerol synthetase (n-C16:0) (rxn08309_c0), EC 2.7.7.41
   CTP + 1,2-dihexadecanoyl-sn-glycerol 3-phosphate -> PPi + CDP-1,2-dihexadecanoylglycerol  (cytoplasm)
   Genes: Propionibacterium_acidipropionici_55737.CDS.927

197. 13-methyl-tetra-decanoyl-ACP:[acyl-carrier-protein] transferase (rxn05453_c0), EC 2.3.1.0
   CoA + 13-methyl-tetra-decanoyl-ACP <-> fa3coa + ACP  (cytoplasm)
   Genes: Propionibacterium_acidipropionici_55737.CDS.768

198. isopentadecanoyl-1-acylglycerol-3-phosphate O-acyltransferase (rxn10217_c0), EC 2.3.1.51
   fa3coa + 1-isopentadecanoyl-sn-glycerol 3-phosphate -> CoA + 1,2-diisopentadecanoyl-sn-glycerol 3-phosphate  (cytoplasm)
   Genes: Propionibacterium_acidipropionici_55737.CDS.1914 or Propionibacterium_acidipropionici_55737.CDS.3381 or Propionibacterium_acidipropionici_55737.CDS.273 or Propionibacterium_acidipropionici_55737.CDS.3380

199. isopentadecanoyl-phosphatidate cytidylyltransferase (rxn10223_c0), EC 2.7.7.41
   CTP + 1,2-diisopentadecanoyl-sn-glycerol 3-phosphate -> PPi + CDP-1,2-diisopentadecanoylglycerol  (cytoplasm)
   Genes: Propionibacterium_acidipropionici_55737.CDS.927

200. CoA:apo-[acyl-carrier-protein] pantetheinephosphotransferase (rxn06023_c0), EC 2.7.8.-, 2.7.8.7
   CoA + apo-ACP <-> Adenosine 3-5-bisphosphate + ACP  (cytoplasm)
   Genes: Propionibacterium_acidipropionici_55737.CDS.1190

201. malonyl-ACP:[acyl-carrier-protein] transferase (rxn05465_c0), EC 2.3.1.39, 2.3.1.85, 2.3.1.86
   Malonyl-CoA + ACP <-> CoA + Malonyl-acyl-carrierprotein  (cytoplasm)
   Genes: Propionibacterium_acidipropionici_55737.CDS.768

202. 3-Oxooctodecanoyl-ACP:malonyl-[acyl-carrier-protein] C-acyltransferase (decarboxylating) (rxn05460_c0), EC 2.3.1.0
   H+ + hexadecanoyl-acp + Malonyl-acyl-carrierprotein -> CO2 + ACP + 3-Oxooctodecanoyl-ACP  (cytoplasm)
   Genes: Propionibacterium_acidipropionici_55737.CDS.769 and (Propionibacterium_acidipropionici_55737.CDS.771 or Propionibacterium_acidipropionici_55737.CDS.3132)

203. 14-methyl-hexa-decanoyl-ACP:[acyl-carrier-protein] transferase (rxn05452_c0), EC 2.3.1.0
   CoA + 14-methyl-hexa-decanoyl-ACP <-> fa12coa + ACP  (cytoplasm)
   Genes: Propionibacterium_acidipropionici_55737.CDS.768

204. anteisoheptadecanoyl-1-acylglycerol-3-phosphate O-acyltransferase (rxn10215_c0), EC 2.3.1.51
   fa12coa + 1-anteisoheptadecanoyl-sn-glycerol 3-phosphate -> CoA + 1,2-dianteisoheptadecanoyl-sn-glycerol 3-phosphate  (cytoplasm)
   Genes: Propionibacterium_acidipropionici_55737.CDS.1914 or Propionibacterium_acidipropionici_55737.CDS.3381 or Propionibacterium_acidipropionici_55737.CDS.273 or Propionibacterium_acidipropionici_55737.CDS.3380

205. anteisoheptadecanoyl-phosphatidate cytidylyltransferase (rxn10221_c0), EC 2.7.7.41
   CTP + 1,2-dianteisoheptadecanoyl-sn-glycerol 3-phosphate -> PPi + CDP-1,2-dianteisoheptadecanoylglycerol  (cytoplasm)
   Genes: Propionibacterium_acidipropionici_55737.CDS.927

206. stearyl-ACP:[acyl-carrier-protein] transferase (rxn05459_c0), EC 2.3.1.3
   CoA + Octodecanoyl-ACP <-> strcoa + ACP  (cytoplasm)
   Genes: Propionibacterium_acidipropionici_55737.CDS.768

207. stearoyl-1-acylglycerol-3-phosphate O-acyltransferase (rxn10213_c0), EC 2.3.1.51
   strcoa + 1-octadecanoyl-sn-glycerol 3-phosphate -> CoA + 1,2-dioctadecanoyl-sn-glycerol 3-phosphate  (cytoplasm)
   Genes: Propionibacterium_acidipropionici_55737.CDS.1914 or Propionibacterium_acidipropionici_55737.CDS.3381 or Propionibacterium_acidipropionici_55737.CDS.273 or Propionibacterium_acidipropionici_55737.CDS.3380

208. CDP-diacylglycerol synthetase (n-C18:0) (rxn08311_c0), EC 2.7.7.41
   CTP + 1,2-dioctadecanoyl-sn-glycerol 3-phosphate -> PPi + CDP-1,2-dioctadecanoylglycerol  (cytoplasm)
   Genes: Propionibacterium_acidipropionici_55737.CDS.927

209. 3-methylbutanoyl-CoA:[acyl-carrier-protein] transferase (rxn05383_c0), EC 2.3.1.0
   Isovaleryl-CoA + ACP <-> CoA + isovaleryl-ACP  (cytoplasm)
   Genes: Propionibacterium_acidipropionici_55737.CDS.768

210. 3-methylbutanoyl-ACP:malonyl-[acyl-carrier-protein] C-acyltransferase (decarboxylating) (rxn05384_c0), EC 2.3.1.0
   H+ + Malonyl-acyl-carrierprotein + isovaleryl-ACP -> CO2 + ACP + 5-methyl-3-oxo-hexanoyl-ACP  (cytoplasm)
   Genes: Propionibacterium_acidipropionici_55737.CDS.769 and (Propionibacterium_acidipropionici_55737.CDS.771 or Propionibacterium_acidipropionici_55737.CDS.3132)

211. 14-methyl-pentadecanoyl-ACP:[acyl-carrier-protein] transferase (rxn05456_c0), EC 2.3.1.0
   CoA + 14-methyl-pentadecanoyl-ACP <-> fa6coa + ACP  (cytoplasm)
   Genes: Propionibacterium_acidipropionici_55737.CDS.768

212. isohexadecanoyl-1-acylglycerol-3-phosphate O-acyltransferase (rxn10219_c0), EC 2.3.1.51
   fa6coa + 1-isohexadecanoyl-sn-glycerol 3-phosphate -> CoA + 1,2-diisohexadecanoyl-sn-glycerol 3-phosphate  (cytoplasm)
   Genes: Propionibacterium_acidipropionici_55737.CDS.1914 or Propionibacterium_acidipropionici_55737.CDS.3381 or Propionibacterium_acidipropionici_55737.CDS.273 or Propionibacterium_acidipropionici_55737.CDS.3380

213. isohexadecanoyl-phosphatidate cytidylyltransferase (rxn10225_c0), EC 2.7.7.41
   CTP + 1,2-diisohexadecanoyl-sn-glycerol 3-phosphate -> PPi + CDP-1,2-diisohexadecanoylglycerol  (cytoplasm)
   Genes: Propionibacterium_acidipropionici_55737.CDS.927

214. 12-methyl-tridecanoyl-ACP:[acyl-carrier-protein] transferase (rxn05455_c0), EC 2.3.1.0
   CoA + 12-methyl-tridecanoyl-ACP <-> fa1coa + ACP  (cytoplasm)
   Genes: Propionibacterium_acidipropionici_55737.CDS.768

215. isotetradecanoyl-1-acylglycerol-3-phosphate O-acyltransferase (rxn10216_c0), EC 2.3.1.51
   fa1coa + 1-isotetradecanoyl-sn-glycerol 3-phosphate -> CoA + 1,2-diisotetradecanoyl-sn-glycerol 3-phosphate  (cytoplasm)
   Genes: Propionibacterium_acidipropionici_55737.CDS.1914 or Propionibacterium_acidipropionici_55737.CDS.3381 or Propionibacterium_acidipropionici_55737.CDS.273 or Propionibacterium_acidipropionici_55737.CDS.3380

216. isotetradecanoyl-phosphatidate cytidylyltransferase (rxn10222_c0), EC 2.7.7.41
   CTP + 1,2-diisotetradecanoyl-sn-glycerol 3-phosphate -> PPi + CDP-1,2-diisotetradecanoylglycerol  (cytoplasm)
   Genes: Propionibacterium_acidipropionici_55737.CDS.927

217. acetyl-CoA:[acyl-carrier-protein] S-acetyltransferase (rxn05349_c0), EC 2.3.1.179, 2.3.1.180, 2.3.1.38
   Acetyl-CoA + ACP <-> CoA + Acetyl-ACP  (cytoplasm)
   Genes: Propionibacterium_acidipropionici_55737.CDS.769 and (Propionibacterium_acidipropionici_55737.CDS.771 or Propionibacterium_acidipropionici_55737.CDS.3132)

218. Acyl-[acyl-carrier-protein]:malonyl-[acyl-carrier-protein] (rxn05347_c0), EC 2.3.1.179, 2.3.1.180, 2.3.1.41
   H+ + Malonyl-acyl-carrierprotein + Acetyl-ACP -> CO2 + Acetoacetyl-ACP + ACP  (cytoplasm)
   Genes: Propionibacterium_acidipropionici_55737.CDS.769 and (Propionibacterium_acidipropionici_55737.CDS.771 or Propionibacterium_acidipropionici_55737.CDS.3132)

219. (3R)-3-Hydroxybutanoyl-[acyl-carrier protein]:NADP+ oxidoreductase (rxn05339_c0), EC 1.1.1.100, 2.3.1.85, 2.3.1.86
   NADP + (R)-3-Hydroxybutanoyl-[acyl-carrier protein] <-> NADPH + H+ + Acetoacetyl-ACP  (cytoplasm)
   Genes: Propionibacterium_acidipropionici_55737.CDS.955 or Propionibacterium_acidipropionici_55737.CDS.2161 or Propionibacterium_acidipropionici_55737.CDS.1640 or Propionibacterium_acidipropionici_55737.CDS.958

220. 12-methyl-tetra-decanoyl-ACP:[acyl-carrier-protein] transferase (rxn05451_c0), EC 2.3.1.0
   CoA + 12-methyl-tetra-decanoyl-ACP <-> fa4coa + ACP  (cytoplasm)
   Genes: Propionibacterium_acidipropionici_55737.CDS.768

221. anteisopentadecanoyl-1-acylglycerol-3-phosphate O-acyltransferase (rxn10218_c0), EC 2.3.1.51
   fa4coa + 1-anteisopentadecanoyl-sn-glycerol 3-phosphate -> CoA + 1,2-dianteisopentadecanoyl-sn-glycerol 3-phosphate  (cytoplasm)
   Genes: Propionibacterium_acidipropionici_55737.CDS.1914 or Propionibacterium_acidipropionici_55737.CDS.3381 or Propionibacterium_acidipropionici_55737.CDS.273 or Propionibacterium_acidipropionici_55737.CDS.3380

222. anteisopentadecanoyl-phosphatidate cytidylyltransferase (rxn10224_c0), EC 2.7.7.41
   CTP + 1,2-dianteisopentadecanoyl-sn-glycerol 3-phosphate -> PPi + CDP-1,2-dianteisopentadecanoylglycerol  (cytoplasm)
   Genes: Propionibacterium_acidipropionici_55737.CDS.927

223. 2-methylbutanoyl-CoA:[acyl-carrier-protein] transferase (rxn05358_c0), EC 2.3.1.0
   2-Methylbutyryl-CoA + ACP <-> CoA + 2-methylbutyryl-ACP  (cytoplasm)
   Genes: Propionibacterium_acidipropionici_55737.CDS.768

224. 4-methyl-3-oxo-hexanoyl-ACP:malonyl-[acyl-carrier-protein] C-acyltransferase (decarboxylating) (rxn05359_c0), EC 2.3.1.0
   H+ + Malonyl-acyl-carrierprotein + 2-methylbutyryl-ACP -> CO2 + ACP + 4-methyl-3-oxo-hexanoyl-ACP  (cytoplasm)
   Genes: Propionibacterium_acidipropionici_55737.CDS.769 and (Propionibacterium_acidipropionici_55737.CDS.771 or Propionibacterium_acidipropionici_55737.CDS.3132)

225. tetradecanoyl-ACP:[acyl-carrier-protein] transferase (rxn05457_c0)
   CoA + Myristoyl-ACP <-> Myristoyl-CoA + ACP  (cytoplasm)
   Genes: Propionibacterium_acidipropionici_55737.CDS.768

226. myristoyl-1-acylglycerol-3-phosphate O-acyltransferase (rxn10212_c0), EC 2.3.1.51
   Myristoyl-CoA + 1-tetradecanoyl-sn-glycerol 3-phosphate -> CoA + 1,2-ditetradecanoyl-sn-glycerol 3-phosphate  (cytoplasm)
   Genes: Propionibacterium_acidipropionici_55737.CDS.1914 or Propionibacterium_acidipropionici_55737.CDS.3381 or Propionibacterium_acidipropionici_55737.CDS.273 or Propionibacterium_acidipropionici_55737.CDS.3380

227. CDP-diacylglycerol synthetase (n-C14:0) (rxn08307_c0), EC 2.7.7.41
   CTP + 1,2-ditetradecanoyl-sn-glycerol 3-phosphate -> PPi + CDP-1,2-ditetradecanoylglycerol  (cytoplasm)
   Genes: Propionibacterium_acidipropionici_55737.CDS.927

228. myristoyl-CoA:acetylCoA C-myristoyltransferase (rxn02804_c0), EC 2.3.1.155, 2.3.1.16
   Acetyl-CoA + Myristoyl-CoA <-> CoA + 3-Oxopalmitoyl-CoA  (cytoplasm)
   Genes: Propionibacterium_acidipropionici_55737.CDS.1698

229. 15-methyl-hexa-decanoyl-ACP:[acyl-carrier-protein] transferase (rxn05454_c0), EC 2.3.1.0
   CoA + 15-methyl-hexa-decanoyl-ACP <-> fa11coa + ACP  (cytoplasm)
   Genes: Propionibacterium_acidipropionici_55737.CDS.768

230. isoheptadecanoyl-1-acylglycerol-3-phosphate O-acyltransferase (rxn10214_c0), EC 2.3.1.51
   fa11coa + 1-isoheptadecanoyl-sn-glycerol 3-phosphate -> CoA + 1,2-diisoheptadecanoyl-sn-glycerol 3-phosphate  (cytoplasm)
   Genes: Propionibacterium_acidipropionici_55737.CDS.1914 or Propionibacterium_acidipropionici_55737.CDS.3381 or Propionibacterium_acidipropionici_55737.CDS.273 or Propionibacterium_acidipropionici_55737.CDS.3380

231. isoheptadecanoyl-phosphatidate cytidylyltransferase (rxn10220_c0), EC 2.7.7.41
   CTP + 1,2-diisoheptadecanoyl-sn-glycerol 3-phosphate -> PPi + CDP-1,2-diisoheptadecanoylglycerol  (cytoplasm)
   Genes: Propionibacterium_acidipropionici_55737.CDS.927

232. propionyl-CoA:[acyl-carrier-protein] S-acetyltransferase (rxnnew51_c0)
   Propionyl-CoA + ACP <-> CoA + Propionyl-ACP  (cytoplasm)
   Genes: Propionibacterium_acidipropionici_55737.CDS.769 and (Propionibacterium_acidipropionici_55737.CDS.771 or Propionibacterium_acidipropionici_55737.CDS.3132)

233. Propionyl-[acyl-carrier-protein]:malonyl-[acyl-carrier-protein] (rxnnew52_c0)
   H+ + Malonyl-acyl-carrierprotein + Propionyl-ACP -> CO2 + ACP + Fatty Acid (n-C5:0 ACP)  (cytoplasm)
   Genes: Propionibacterium_acidipropionici_55737.CDS.769 and (Propionibacterium_acidipropionici_55737.CDS.771 or Propionibacterium_acidipropionici_55737.CDS.3132)

234. Elongation-1-for-alpha-meroacid (rxnnew53_c0)
   3 NADH + 3 NADPH + 9 H+ + 3 Malonyl-acyl-carrierprotein + pentadecanoyl-ACP (n-C15:0ACP) <-> 3 H2O + 3 NAD + 3 NADP + 3 CO2 + 3 ACP + henicosanoyl-ACP  (cytoplasm)
   Genes: Propionibacterium_acidipropionici_55737.CDS.769 and (Propionibacterium_acidipropionici_55737.CDS.771 or Propionibacterium_acidipropionici_55737.CDS.3132) and (Propionibacterium_acidipropionici_55737.CDS.955 or Propionibacterium_acidipropionici_55737.CDS.2161 or Propionibacterium_acidipropionici_55737.CDS.1640 or Propionibacterium_acidipropionici_55737.CDS.958) and Open_problem

235. Acylphosphatidylglycerol synthesis (rxnnew60_c0)
   H2O + ATP + ACP + 2 Avg. Phosphatidylglycerol -> PPi + AMP + Glycerophosphoglycerol + average fatty acyl-ACP + Avg. Acylphosphatidylglycerol  (cytoplasm)
   Genes: Open_problem

236. Lysophospholipase L1 (2-acylglycerophosphoglycerol, n-C18:0) (periplasm) (rxn08815_c0), EC 3.1.1.5
   H2O + 1-Acyl-sn-glycero-3-phosphoglycerol octadecanoyl <-> H+ + ocdca + Glycerophosphoglycerol  (cytoplasm)
   Genes: Propionibacterium_acidipropionici_55737.CDS.1985 or Propionibacterium_acidipropionici_55737.CDS.1380 or Propionibacterium_acidipropionici_55737.CDS.3257

237. Lysophospholipase L2 (2-acylglycerophosphoglycerol, n-C18:0) (rxn08850_c0), EC 3.1.1.5
   H2O + 2-Acyl-sn-glycero-3-phosphoglycerol octadecanoyl <-> H+ + ocdca + Glycerophosphoglycerol  (cytoplasm)
   Genes: Propionibacterium_acidipropionici_55737.CDS.1985 or Propionibacterium_acidipropionici_55737.CDS.1380 or Propionibacterium_acidipropionici_55737.CDS.3257

238. fatty-acid--CoA ligase (octadecanoate) (rxn09449_c0), EC 6.2.1.3
   ATP + CoA + H+ + ocdca -> PPi + AMP + strcoa  (cytoplasm)
   Genes: Propionibacterium_acidipropionici_55737.CDS.1018 or Propionibacterium_acidipropionici_55737.CDS.372 or Propionibacterium_acidipropionici_55737.CDS.2634 or Propionibacterium_acidipropionici_55737.CDS.1910 or Propionibacterium_acidipropionici_55737.CDS.1621 or Propionibacterium_acidipropionici_55737.CDS.1113 or Propionibacterium_acidipropionici_55737.CDS.1019

239. Lysophospholipase L2 (2-acylglycerophosphoethanolamine, n-C18:0) (rxn08843_c0), EC 3.1.1.5
   H2O + 2-Acyl-sn-glycero-3-phosphoethanolamine (n-C18:0) <-> H+ + Glycerophosphoethanolamine + ocdca  (cytoplasm)
   Genes: Propionibacterium_acidipropionici_55737.CDS.1985 or Propionibacterium_acidipropionici_55737.CDS.1380 or Propionibacterium_acidipropionici_55737.CDS.3257

240. Lysophospholipase L1 (2-acylglycerophosphoethanolamine, n-C16:1) (periplasm) (rxn08807_c0), EC 3.1.1.5
   H2O + 1-Acyl-sn-glycero-3-phosphoethanolamine hexadec-9-enoyl <-> H+ + Glycerophosphoethanolamine + hexadecenoate  (cytoplasm)
   Genes: Propionibacterium_acidipropionici_55737.CDS.1985 or Propionibacterium_acidipropionici_55737.CDS.1380 or Propionibacterium_acidipropionici_55737.CDS.3257

241. Lysophospholipase L1 (2-acylglycerophosphoethanolamine, n-C18:1) (periplasm) (rxn08809_c0), EC 3.1.1.5
   H2O + L-2-Lysophosphatidylethanolamine <-> H+ + Glycerophosphoethanolamine + octadecenoate  (cytoplasm)
   Genes: Propionibacterium_acidipropionici_55737.CDS.1985 or Propionibacterium_acidipropionici_55737.CDS.1380 or Propionibacterium_acidipropionici_55737.CDS.3257

242. Lysophospholipase L2 (2-acylglycerophosphoethanolamine, n-C18:1) (rxn08844_c0), EC 3.1.1.5
   H2O + 2-Acyl-sn-glycero-3-phosphoethanolamine octadec-11-enoyl <-> H+ + Glycerophosphoethanolamine + octadecenoate  (cytoplasm)
   Genes: Propionibacterium_acidipropionici_55737.CDS.1985 or Propionibacterium_acidipropionici_55737.CDS.1380 or Propionibacterium_acidipropionici_55737.CDS.3257

243. sn-Glycero-3-phosphoethanolamine glycerophosphohydrolase (rxn01073_c0), EC 3.1.4.2, 3.1.4.46
   H2O + Glycerophosphoethanolamine -> Glycerol-3-phosphate + Aminoethanol  (cytoplasm)
   Genes: Propionibacterium_acidipropionici_55737.CDS.2431 or Propionibacterium_acidipropionici_55737.CDS.1755 or Propionibacterium_acidipropionici_55737.CDS.573

244. Phosphatidylinositol synthesis equation (rxnnew57_c0)
   H2O + 2 ATP + CTP + Glycerol-3-phosphate + beta-D-Glucose 6-phosphate + 2 average fatty acyl-ACP -> Phosphate + 3 PPi + 2 AMP + CMP + 2 ACP + Avg. Phosphatidylinositol  (cytoplasm)

245. Overall lipid biosynthesis (rxnnew62_c0)
   0.057 Avg. Phosphatidylglycerol + 0.086 Avg, Cardiolipin + 0.057 Avg. Phosphatidylinositol + 0.029 Avg. Lysophosphatidylinositol + 0.029 Avg. Phosphatidylethanolamine + 0.057 Avg. Acylphosphatidylglycerol + 0.445 Avg. Diacylinositol mannoside -> Propionibacterium lipids  (cytoplasm)
   Genes: BIOMASS

246. Lysophosphatidylinositol synthesis (rxnnew58_c0)
   H2O + ATP + CTP + Glycerol-3-phosphate + beta-D-Glucose 6-phosphate + average fatty acyl-ACP -> Phosphate + 2 PPi + AMP + CMP + ACP + Avg. Lysophosphatidylinositol  (cytoplasm)

247. Diacylisonisotl mannoside synthesis (rxnnew61_c0)
   GDP-mannose + Avg. Lysophosphatidylinositol -> GDP + H+ + Avg. Diacylinositol mannoside  (cytoplasm)
   Genes: Open_problem

248. Phosphatidylethanolamine synthesis (rxnnew59_c0)
   H2O + 2 ATP + CTP + 2 L-Serine + Glycerol-3-phosphate + 2 average fatty acyl-ACP -> Phosphate + CO2 + 3 PPi + 2 AMP + CMP + 2 ACP + Avg. Phosphatidylethanolamine  (cytoplasm)
   Genes: Open_problem

249. Ethanolamine ammonia-lyase (rxn00539_c0), EC 4.3.1.7
   Aminoethanol -> NH3 + Acetaldehyde  (cytoplasm)
   Genes: Propionibacterium_acidipropionici_55737.CDS.1301 and Propionibacterium_acidipropionici_55737.CDS.1302

250. Acetaldehyde:NAD+ oxidoreductase (rxn00506_c0), EC 1.2.1.3, 1.2.1.5
   H2O + NAD + Acetaldehyde -> NADH + Acetate + 2 H+  (cytoplasm)
   Genes: Propionibacterium_acidipropionici_55737.CDS.2415 or Propionibacterium_acidipropionici_55737.CDS.2031

251. N-Acetyl-D-glucosamine-6-phosphate amidohydrolase (rxn01484_c0), EC 3.5.1.25
   H2O + N-Acetyl-D-glucosamine 6-phosphate <-> Acetate + D-Glucosamine phosphate  (cytoplasm)
   Genes: Propionibacterium_acidipropionici_55737.CDS.3080

252. Acetate:CoA ligase (ADP-forming) (rxn00172_c0), EC 6.2.1.13
   ATP + CoA + Acetate <-> ADP + Phosphate + Acetyl-CoA  (cytoplasm)
   Genes: Propionibacterium_acidipropionici_55737.CDS.2318

253. Acetyl-CoA:D-glucosamine-1-phosphate N-acetyltransferase (rxn03638_c0), EC 2.3.1.157
   Acetyl-CoA + D-Glucosamine1-phosphate -> CoA + H+ + N-Acetyl-D-glucosamine1-phosphate  (cytoplasm)
   Genes: Propionibacterium_acidipropionici_55737.CDS.3160 or Propionibacterium_acidipropionici_55737.CDS.198

254. UTP:N-acetyl-alpha-D-glucosamine-1-phosphate uridylyltransferase (rxn00293_c0), EC 2.7.7.23
   UTP + N-Acetyl-D-glucosamine1-phosphate -> PPi + UDP-N-acetylglucosamine  (cytoplasm)
   Genes: Propionibacterium_acidipropionici_55737.CDS.3160 or Propionibacterium_acidipropionici_55737.CDS.198

255. myristoyl-lipoteichoic acid synthesis (n=24), linked, N-acetylglucosamine substituted (rxn10308_c0), EC 2.7.8.-
   24 UDP-N-acetylglucosamine + Myristoyllipoteichoic acid (n-24), linked, unsubstituted <-> 24 UDP + Myristoyllipoteichoic acid (n-24), linked, N-acetyl-D-glucosamine  (cytoplasm)
   Genes: Propionibacterium_acidipropionici_55737.CDS.357

256. anteisoheptadecanoyl-lipoteichoic acid synthesis (n=24), linked, N-acetylglucosamine substituted (rxn10311_c0), EC 2.7.8.-
   24 UDP-N-acetylglucosamine + Anteisoheptadecanoyllipoteichoic acid (n-24), linked, unsubstituted <-> 24 UDP + Anteisoheptadecanoyllipoteichoic acid (n-24), linked, N-acetyl-D-glucosamine  (cytoplasm)
   Genes: Propionibacterium_acidipropionici_55737.CDS.357

257. Phosphoenolpyruvate:UDP-N-acetyl-D-glucosamine (rxn00461_c0), EC 2.5.1.7
   UDP-N-acetylglucosamine + Phosphoenolpyruvate <-> Phosphate + H+ + UDP-N-acetylglucosamine enolpyruvate  (cytoplasm)
   Genes: Propionibacterium_acidipropionici_55737.CDS.575

258. UDP-N-acetylmuramate:NADP+ oxidoreductase (rxn02285_c0), EC 1.1.1.158, 1.3.1.98
   NADP + UDP-MurNAc <-> NADPH + H+ + UDP-N-acetylglucosamine enolpyruvate  (cytoplasm)
   Genes: Propionibacterium_acidipropionici_55737.CDS.1281

259. UDP-N-acetylglucosamine-N-acetylmuramyl-(pentapeptide)pyrophosphoryl-undecaprenol N-acetylglucosamine transferase (rxn03933_c0), EC 2.4.1.227
   UDP-N-acetylglucosamine + MurAc(oyl-L-Ala-D-gamma-Glu-L-Lys-D-Ala-D-Ala)-diphospho- undecaprenol <-> UDP + Undecaprenyl-diphospho-N-acetylmuramoyl-(N-acetylglucosamine)-L-alanyl-gamma-D-glutamyl-L-lysyl-D-alanyl-D-alanine  (cytoplasm)
   Genes: Propionibacterium_acidipropionici_55737.CDS.3423

260. Undecaprenyl-diphospho-N-acetylmuramoyl-(N-acetylglucosamine)- (rxn03407_c0), EC 6.3.5.-
   ATP + NH3 + Undecaprenyl-diphospho-N-acetylmuramoyl-(N-acetylglucosamine)-L-alanyl-gamma-D-glutamyl-L-lysyl-D-alanyl-D-alanine -> ADP + Phosphate + H+ + Undecaprenyl-diphospho-N-acetylmuramoyl-(N-acetylglucosamine)-L-alanyl-D-isoglutaminyl-L-lysyl-D-alanyl-D-alanine  (cytoplasm)
   Genes: Propionibacterium_acidipropionici_55737.CDS.3331 or Propionibacterium_acidipropionici_55737.CDS.3340